Cardiolipin Biosynthesis CL(10:0/14:1(9Z)/20:0/22:1(11Z)) (PW004672)

Organism: Saccharomyces cerevisiae S288C
Source: YMDB

Reactions of these enzymes among the pathway's metabolites
1. CDP-DG(16:0/16:0) + Glycerol 3-phosphate => PGP(16:0/16:0) + hydron + Cytidine monophosphate; enzyme: CDP-diacylglycerol--glycerol-3-phosphate 3-phosphatidyltransferase (PGS1)
2. PGP(16:0/16:0) + water => phosphate + PG(16:0/16:0); enzyme: Phosphatidylglycerophosphatase GEP4, mitochondrial (GEP4)
3. PG(16:0/16:0) + CDP-DG(16:0/16:0) => Cytidine monophosphate + Hydrogen Ion + CL(10:0/14:1(9Z)/20:0/22:1(11Z)); enzyme: Cardiolipin synthase (CRD1)
4. CL(10:0/14:1(9Z)/20:0/22:1(11Z)) => 1-MLCL(0:0/10:0/14:1(9Z)/20:0); enzyme: Cld1p (N1P9W4)
5. PA(10:0/14:1(9Z)) + Hydrogen Ion + Cytidine triphosphate => Pyrophosphate + CDP-DG(10:0/14:1(9Z)); enzyme: Phosphatidate cytidylyltransferase (CDS1), Phosphatidate cytidylyltransferase, mitochondrial (TAM41)
6. CDP-DG(10:0/14:1(9Z)) + Glycerol 3-phosphate => PGP(16:0/16:0) + Hydrogen Ion + Cytidine monophosphate; enzyme: CDP-diacylglycerol--glycerol-3-phosphate 3-phosphatidyltransferase (PGS1)
7. 2-MLCL(10:0/14:1(9Z)/20:0/0:0) => CL(10:0/14:1(9Z)/20:0/22:1(11Z)); enzyme: Taz1p (N1NWI7)

Proteins
Probable 1-acyl-sn-glycerol-3-phosphate acyltransferase (SLC1, YDL052C, P33333); Glycerol-3-phosphate O-acyltransferase 1 (GPT1, YBL011W, P32784); Glycerol-3-phosphate O-acyltransferase 2 (GPT2, YKR067W, P36148); Lysophospholipid acyltransferase (ALE1, YOR175C, Q08548); CDP-diacylglycerol--glycerol-3-phosphate 3-phosphatidyltransferase (PGS1, YCL004W, P25578); Phosphatidate cytidylyltransferase (CDS1, YBR029C, P38221); Cardiolipin synthase (CRD1, YDL142C, Q07560); Lipase 5 (TGL5, YOR081C, Q12043); Lipase 4 (TGL4, YKR089C, P36165); Phosphatidylglycerophosphatase GEP4, mitochondrial (GEP4, YHR100C, P38812); Taz1p (N1NWI7); Cld1p (N1P9W4); Mitochondrial distribution and morphology protein 35 (MDM35, YKL053C-A, O60200); Mitochondrial distribution and morphology protein 10 (MDM10, YAL010C, P18409); Maintenance of mitochondrial morphology protein 1 (MMM1, YLL006W, P41800); Mitochondrial distribution and morphology protein 34 (MDM34, YGL219C, P53083); Phosphatidate cytidylyltransferase, mitochondrial (TAM41, YGR046W, P53230); Protein UPS1, mitochondrial (UPS1, YLR193C, Q05776); Lysophosphatidic acid:oleoyl-CoA acyltransferase 1 (LOA1, YPR139C, Q06508); Mitochondrial distribution and morphology protein 12 (MDM12, YOL009C, Q92328)

Metabolites
Coenzyme A; Glycerol 3-phosphate; Pyrophosphate; LPA(16:0/0:0); Cytidine triphosphate; Palmityl-CoA; Dihydroxyacetone phosphate; Cytidine monophosphate; NADPH; NADP; hexadec-2-enoyl-CoA; palmitoyl-CoA; hydron; water; phosphate; PA(16:0/16:1(9Z)); CL(10:0/14:1(9Z)/20:0/22:1(11Z)); 1-MLCL(0:0/10:0/14:1(9Z)/20:0); 2-MLCL(10:0/14:1(9Z)/20:0/0:0); CDP-DG(10:0/14:1(9Z)); CDP-DG(16:0/16:0); PA(10:0/14:1(9Z)); PGP(16:0/16:0); PG(16:0/16:0); Glycerone phosphate